# Lysine biosynthesis - Streptomyces sp. Go-475
KEGG pathway stpg00300
Organism: Streptomyces sp. Go-475 (Prokaryotes > Bacteria > Actinomycetota > Streptomyces)
Projected from a reference pathway through KEGG orthologs, so not all of it need apply to this organism.
Only part of this genome's gene assignments is listed here.
Class: Metabolism > Amino acid metabolism

Lysine biosynthesis, succinyl-DAP pathway, aspartate => lysine (module M00016, complete in this genome)
1) L-Aspartate => 4-Phospho-L-aspartate. ATP + L-Aspartate <=> ADP + 4-Phospho-L-aspartate (R00480, EC 2.7.2.4). Catalysed by aspartate kinase: ask (C1703_21550).
2) 4-Phospho-L-aspartate => L-Aspartate 4-semialdehyde. L-Aspartate 4-semialdehyde + Orthophosphate + NADP+ <=> 4-Phospho-L-aspartate + NADPH + H+ (R02291, EC 1.2.1.11). Catalysed by aspartate-semialdehyde dehydrogenase: asd1 (C1703_13065), asd2 (C1703_21555).
3) L-Aspartate 4-semialdehyde => (2S,4S)-4-Hydroxy-2,3,4,5-tetrahydrodipicolinate. Reaction R10147.
4) (2S,4S)-4-Hydroxy-2,3,4,5-tetrahydrodipicolinate => 2,3,4,5-Tetrahydrodipicolinate. 2,3,4,5-Tetrahydrodipicolinate + NAD+ + H2O <=> (2S,4S)-4-Hydroxy-2,3,4,5-tetrahydrodipicolinate + NADH + H+ (R04198, EC 1.17.1.8). Catalysed by 4-hydroxy-tetrahydrodipicolinate reductase: dapB (C1703_28985). Alternatively: 2,3,4,5-Tetrahydrodipicolinate + NADP+ + H2O <=> (2S,4S)-4-Hydroxy-2,3,4,5-tetrahydrodipicolinate + NADPH + H+ (R04199, EC 1.17.1.8). Catalysed by 4-hydroxy-tetrahydrodipicolinate reductase: dapB.
5) 2,3,4,5-Tetrahydrodipicolinate => N-Succinyl-2-L-amino-6-oxoheptanedioate. Succinyl-CoA + 2,3,4,5-Tetrahydrodipicolinate + H2O <=> CoA + N-Succinyl-2-L-amino-6-oxoheptanedioate (R04365, EC 2.3.1.117). Catalysed by 2,3,4,5-tetrahydropyridine-2,6-dicarboxylate N-succinyltransferase: dapD (C1703_08615).
6) N-Succinyl-2-L-amino-6-oxoheptanedioate <=> N-Succinyl-LL-2,6-diaminoheptanedioate. N-Succinyl-LL-2,6-diaminoheptanedioate + 2-Oxoglutarate <=> N-Succinyl-2-L-amino-6-oxoheptanedioate + L-Glutamate (R04475, EC 2.6.1.17). Catalysed by acetylornithine/N-succinyldiaminopimelate aminotransferase: argD1 (C1703_06545); N-succinyldiaminopimelate aminotransferase: dapC (C1703_21215).
7) N-Succinyl-LL-2,6-diaminoheptanedioate => LL-2,6-Diaminoheptanedioate. N-Succinyl-LL-2,6-diaminoheptanedioate + H2O <=> Succinate + LL-2,6-Diaminoheptanedioate (R02734, EC 3.5.1.18). Catalysed by succinyl-diaminopimelate desuccinylase: dapE3 (C1703_25820).
8) LL-2,6-Diaminoheptanedioate <=> meso-2,6-Diaminoheptanedioate (R02735, EC 5.1.1.7). Catalysed by diaminopimelate epimerase: dapF (C1703_29265).
9) meso-2,6-Diaminoheptanedioate => L-Lysine. Reaction R00451.

Further reactions
* 2-Oxoadipate <=> L-2-Aminoadipate. L-2-Aminoadipate + 2-Oxoglutarate <=> 2-Oxoadipate + L-Glutamate (R01939, EC 2.6.1.39). Catalysed by 2-aminoadipate transaminase: lysN2 (C1703_22540).
* UDP-N-acetylmuramoyl-L-alanyl-gamma-D-glutamyl-meso-2,6-diaminopimelate => UDP-N-acetylmuramoyl-L-alanyl-D-glutamyl-6-carboxy-L-lysyl-D-alanyl-D-alanine. ATP + UDP-N-acetylmuramoyl-L-alanyl-gamma-D-glutamyl-meso-2,6-diaminopimelate + D-Alanyl-D-alanine <=> ADP + Orthophosphate + UDP-N-acetylmuramoyl-L-alanyl-D-glutamyl-6-carboxy-L-lysyl-D-alanyl-D-alanine (R04617, EC 6.3.2.10). Catalysed by UDP-N-acetylmuramoyl-tripeptide--D-alanyl-D-alanine ligase: murF (C1703_09745).

Modules complete in this genome
* Lysine biosynthesis, succinyl-DAP pathway, aspartate => lysine (M00016)
